One subsystem of iCN718 strain model 470.1574, a genome-scale metabolic model of Acinetobacter baumannii strain 470.1574: 7 reactions and 9 genes.

- Isocitrate ⇌ Glyoxylate + Succinate in the cytosol. Isocitrate lyase (EC 4.1.3.1), encoded by ABAYE2783.
- Acetyl-CoA + Glyoxylate + H2O → Coenzyme A + H+ + L-Malate in the cytosol. Malate synthase (EC 2.3.3.9), encoded by ABAYE2053.
- Formate + Nicotinamide adenine dinucleotide → CO2 + Nicotinamide adenine dinucleotide - reduced in the cytosol. Formate dehydrogenase (EC 1.2.1.2), encoded by ABAYE0850.
- Glycolaldehyde + H2O + Nicotinamide adenine dinucleotide → Glycolate C2H3O3 + 2 H+ + Nicotinamide adenine dinucleotide - reduced in the cytosol. Glycolaldehyde dehydrogenase (EC 1.2.1.21), no gene assigned.
- 2-Phosphoglycolate + H2O → Glycolate C2H3O3 + Phosphate in the cytosol. Phosphoglycolate phosphatase (EC 3.1.3.18), encoded by ABAYE0081 or ABAYE2988 or ABAYE3373 or ABAYE3498 or ABAYE3835.
- Nicotinamide adenine dinucleotide + L-tartrate ⇌ H+ + Nicotinamide adenine dinucleotide - reduced + Oxaloglycolate C4H2O6 in the cytosol. Tartrate dehydrogenase (EC 1.1.1.93), encoded by ABAYE2964.
- Nicotinamide adenine dinucleotide + Meso Tartaric acid C4H4O6 ⇌ H+ + Nicotinamide adenine dinucleotide - reduced + Oxaloglycolate C4H2O6 in the cytosol. Tartrate dehydrogenase (EC 1.1.1.93), encoded by ABAYE2964.

Genes: ABAYE2053, ABAYE2783, ABAYE0850, ABAYE0081, ABAYE2988, ABAYE3373, ABAYE3498, ABAYE3835, ABAYE2964

Subsystem: Glyoxylate and dicarboxylate metabolism